A KEGG organism pathway
Organism: Burkholderia sp. JP2-270 (Prokaryotes > Bacteria > Betaproteobacteria > Burkholderia)
Genes are placed on KEGG's reference pathway by orthology. The organism may not use every step.

Reaction sequence 1 (genes listed for only part of it):
1. Geranylgeranyl diphosphate => Prephytoene diphosphate. 2 Geranylgeranyl diphosphate <=> Diphosphate + Prephytoene diphosphate (R02065, EC 2.5.1.32). Catalysed by 15-cis-phytoene synthase: hpnD (DM992_10840).
2. Prephytoene diphosphate => 15-cis-Phytoene. Prephytoene diphosphate <=> Diphosphate + 15-cis-Phytoene (R04218, EC 2.5.1.32). Catalysed by 15-cis-phytoene synthase: hpnD.
3. 15-cis-Phytoene => 15,9'-dicis-Phytofluene. Reaction R09653. No gene is listed for this step.
4. 15,9'-dicis-Phytofluene => 9,15,9'-tricis-zeta-Carotene. Reaction R09654. No gene is listed for this step.
5. 9,15,9'-tricis-zeta-Carotene => 9,9'-dicis-zeta-Carotene. Reaction R09655. No gene is listed for this step.
6. 9,9'-dicis-zeta-Carotene => 7,9,9'-tricis-Neurosporene. Reaction R09656. No gene is listed for this step.
7. 7,9,9'-tricis-Neurosporene => 7,9,7',9'-tetracis-Lycopene. Reaction R09658. No gene is listed for this step.
8. 7,9,7',9'-tetracis-Lycopene => Lycopene. Reaction R07512. No gene is listed for this step.
9. From the product of step 2: 15-cis-Phytoene => all-trans-Phytofluene. 15-cis-Phytoene + Acceptor <=> all-trans-Phytofluene + Reduced acceptor (R09692, EC 1.3.99.28, 1.3.99.29, 1.3.99.31). Catalysed by phytoene desaturase: DM992_21005.
10. all-trans-Phytofluene => all-trans-zeta-Carotene. all-trans-Phytofluene + Acceptor <=> all-trans-zeta-Carotene + Reduced acceptor (R04787, EC 1.3.99.28, 1.3.99.29, 1.3.99.31). Catalysed by phytoene desaturase: DM992_21005.
11. all-trans-zeta-Carotene => all-trans-Neurosporene. all-trans-zeta-Carotene + Reduced acceptor + Oxygen <=> all-trans-Neurosporene + 2 H2O + Acceptor (R04798, EC 1.3.99.26, 1.3.99.28, 1.3.99.31). Catalysed by phytoene desaturase: DM992_21005.
12. all-trans-Neurosporene => Lycopene. all-trans-Neurosporene + Reduced acceptor + Oxygen <=> Lycopene + Acceptor + 2 H2O (R04800, EC 1.3.99.26, 1.3.99.31). Catalysed by phytoene desaturase: DM992_21005.

Further reactions:
* Prephytoene diphosphate => 15-cis-Phytoene. Prephytoene diphosphate <=> all-trans-Phytoene + Diphosphate (R07270, EC 2.5.1.32). Catalysed by 15-cis-phytoene synthase: hpnD.

This pathway is Carotenoid biosynthesis - Burkholderia sp. JP2-270.
KEGG pathway burk00906
Class: Metabolism > Metabolism of terpenoids and polyketides

Modules complete in this genome:
* Lycopene biosynthesis, geranylgeranyl-PP => lycopene (M00097)
